# Microbial metabolism in diverse environments - Bacillus amyloliquefaciens LFB112 (part 1 of 2)
KEGG pathway bamf01120
Organism: Bacillus amyloliquefaciens LFB112 (Prokaryotes > Bacteria > Bacilli > Bacillus)
Projected from a reference pathway through KEGG orthologs, so not all of it need apply to this organism.
Class: Pathway map

Pentose phosphate pathway (Pentose phosphate cycle) (module M00004, complete in this genome)
1) beta-D-Glucose 6-phosphate <=> D-Glucono-1,5-lactone 6-phosphate. beta-D-Glucose 6-phosphate + NADP+ <=> D-Glucono-1,5-lactone 6-phosphate + NADPH + H+ (R02736, EC 1.1.1.363, 1.1.1.49). Catalysed by glucose-6-phosphate 1-dehydrogenase: U722_12070. Alternatively: beta-D-Glucose 6-phosphate + NAD+ <=> D-Glucono-1,5-lactone 6-phosphate + NADH + H+ (R10907, EC 1.1.1.363). Catalysed by glucose-6-phosphate 1-dehydrogenase: U722_12070.
2) D-Glucono-1,5-lactone 6-phosphate <=> 6-Phospho-D-gluconate. D-Glucono-1,5-lactone 6-phosphate + H2O <=> 6-Phospho-D-gluconate (R02035, EC 3.1.1.31). Catalysed by 6-phosphogluconolactonase: U722_06865.
3) 6-Phospho-D-gluconate <=> D-Ribulose 5-phosphate. 6-Phospho-D-gluconate + NADP+ <=> D-Ribulose 5-phosphate + CO2 + NADPH + H+ (R01528, EC 1.1.1.44). Catalysed by 6-phosphogluconate dehydrogenase: U722_12075. Alternatively: 6-Phospho-D-gluconate + NAD+ <=> D-Ribulose 5-phosphate + CO2 + NADH + H+ (R10221, EC 1.1.1.343). Catalysed by 6-phosphogluconate dehydrogenase: U722_12075.
4) D-Ribulose 5-phosphate <=> D-Xylulose 5-phosphate (R01529, EC 5.1.3.1). Catalysed by ribulose-phosphate 3-epimerase: U722_08290.
5) From the product of step 3: D-Ribulose 5-phosphate <=> D-Ribose 5-phosphate. D-Ribose 5-phosphate <=> D-Ribulose 5-phosphate (R01056, EC 5.3.1.6). Catalysed by ribose 5-phosphate isomerase B: U722_18300.
6) D-Ribose 5-phosphate + D-Xylulose 5-phosphate <=> Sedoheptulose 7-phosphate + D-Glyceraldehyde 3-phosphate. Sedoheptulose 7-phosphate + D-Glyceraldehyde 3-phosphate <=> D-Ribose 5-phosphate + D-Xylulose 5-phosphate (R01641, EC 2.2.1.1). Catalysed by transketolase: U722_09375.
7) Sedoheptulose 7-phosphate + D-Glyceraldehyde 3-phosphate <=> D-Erythrose 4-phosphate + D-Fructose 6-phosphate (R08575, EC 2.2.1.2). Catalysed by transaldolase: U722_18395.
8) D-Erythrose 4-phosphate + D-Xylulose 5-phosphate <=> D-Fructose 6-phosphate + D-Glyceraldehyde 3-phosphate. D-Fructose 6-phosphate + D-Glyceraldehyde 3-phosphate <=> D-Erythrose 4-phosphate + D-Xylulose 5-phosphate (R01067, EC 2.2.1.1). Catalysed by transketolase: U722_09375.
9) D-Fructose 6-phosphate <=> alpha-D-Glucose 6-phosphate. alpha-D-Glucose 6-phosphate <=> D-Fructose 6-phosphate (R13199, EC 5.3.1.9). Catalysed by glucose-6-phosphate isomerase: pgi (U722_15330).
10) alpha-D-Glucose 6-phosphate <=> beta-D-Glucose 6-phosphate (R02739, EC 5.3.1.9). Catalysed by glucose-6-phosphate isomerase: pgi.

Galacturonate degradation, bacteria, galacturonate => pyruvate + glyceraldehyde-3P (module M00631, complete in this genome)
1) D-Galacturonate <=> D-Tagaturonate (R01983, EC 5.3.1.12). Catalysed by glucuronate isomerase: U722_06430.
2) D-Tagaturonate <=> D-Altronate. D-Altronate + NAD+ <=> D-Tagaturonate + NADH + H+ (R02555, EC 1.1.1.58). Catalysed by tagaturonate reductase: U722_06445.
3) D-Altronate <=> 2-Dehydro-3-deoxy-D-gluconate. D-Altronate <=> 2-Dehydro-3-deoxy-D-gluconate + H2O (R01540, EC 4.2.1.7). Catalysed by altronate hydrolase: U722_06450.
4) 2-Dehydro-3-deoxy-D-gluconate <=> 2-Dehydro-3-deoxy-6-phospho-D-gluconate. ATP + 2-Dehydro-3-deoxy-D-gluconate <=> ADP + 2-Dehydro-3-deoxy-6-phospho-D-gluconate (R01541, EC 2.7.1.45). Catalysed by 2-dehydro-3-deoxygluconokinase: U722_09505.
5) 2-Dehydro-3-deoxy-6-phospho-D-gluconate <=> Pyruvate + D-Glyceraldehyde 3-phosphate. 2-Dehydro-3-deoxy-6-phospho-D-gluconate <=> D-Glyceraldehyde 3-phosphate + Pyruvate (R05605, EC 4.1.2.14). Catalysed by 2-dehydro-3-deoxyphosphogluconate aldolase / (4S)-4-hydroxy-2-oxoglutarate aldolase: U722_09515.

Methylcitrate cycle (module M00982, complete in this genome)
1) Oxaloacetate + Propanoyl-CoA <=> 2-Methylcitrate. 2-Methylcitrate + CoA <=> Propanoyl-CoA + Oxaloacetate + H2O (R00931, EC 2.3.3.5). Catalysed by 2-methylcitrate synthase: U722_14195.
2) 2-Methylcitrate <=> 2-Methyl-trans-aconitate. Reaction R11263. No gene is listed for this step.
3) 2-Methyl-trans-aconitate <=> (Z)-But-2-ene-1,2,3-tricarboxylate. Reaction R11264. No gene is listed for this step.
  Alternative to steps 2-3: 2-Methylcitrate <=> (Z)-But-2-ene-1,2,3-tricarboxylate. 2-Methylcitrate <=> (Z)-But-2-ene-1,2,3-tricarboxylate + H2O (R04424, EC 4.2.1.79). Catalysed by 2-methylcitrate dehydratase: prpD (U722_12205).
4) (Z)-But-2-ene-1,2,3-tricarboxylate <=> (2S,3R)-3-Hydroxybutane-1,2,3-tricarboxylate. (2S,3R)-3-Hydroxybutane-1,2,3-tricarboxylate <=> (Z)-But-2-ene-1,2,3-tricarboxylate + H2O (R04425, EC 4.2.1.99). Catalysed by aconitate hydratase A / 2-methylisocitrate dehydratase: U722_09430.
5) (2S,3R)-3-Hydroxybutane-1,2,3-tricarboxylate <=> Succinate. (2S,3R)-3-Hydroxybutane-1,2,3-tricarboxylate <=> Pyruvate + Succinate (R00409, EC 4.1.3.30). Catalysed by methylisocitrate lyase: U722_12200.
6) Succinate <=> Fumarate. Quinone + Succinate <=> Hydroquinone + Fumarate (R02164, EC 1.3.5.1). Catalysed by succinate dehydrogenase flavoprotein subunit: sdhA (U722_13835); succinate dehydrogenase iron-sulfur subunit: U722_13830; succinate dehydrogenase cytochrome b subunit: U722_13840.
7) Fumarate <=> (S)-Malate. (S)-Malate <=> Fumarate + H2O (R01082, EC 4.2.1.2). Catalysed by fumarate hydratase, class II: fumC (U722_16210).
8) (S)-Malate <=> Oxaloacetate. (S)-Malate + NAD+ <=> Oxaloacetate + NADH + H+ (R00342, EC 1.1.1.37). Catalysed by malate dehydrogenase: U722_14185.

Formaldehyde assimilation, ribulose monophosphate pathway (module M00345, complete in this genome)
1) D-Ribulose 5-phosphate + Formaldehyde <=> D-arabino-Hex-3-ulose 6-phosphate (R05338, EC 4.1.2.43). Catalysed by 3-hexulose-6-phosphate synthase: U722_01860.
2) D-arabino-Hex-3-ulose 6-phosphate <=> D-Fructose 6-phosphate (R05339, EC 5.3.1.27). Catalysed by 6-phospho-3-hexuloisomerase: U722_01855.
3) D-Fructose 6-phosphate <=> D-Fructose 1,6-bisphosphate. ATP + D-Fructose 6-phosphate <=> ADP + D-Fructose 1,6-bisphosphate (R00756, EC 2.7.1.11). Catalysed by 6-phosphofructokinase 1: U722_14225.
4) D-Fructose 1,6-bisphosphate <=> D-Glyceraldehyde 3-phosphate. D-Fructose 1,6-bisphosphate <=> Glycerone phosphate + D-Glyceraldehyde 3-phosphate (R01068, EC 4.1.2.13). Catalysed by fructose-bisphosphate aldolase, class II: U722_18400.

Assimilatory sulfate reduction, sulfate => H2S (module M00176, complete in this genome)
1) Sulfate <=> Adenylyl sulfate. ATP + Sulfate <=> Diphosphate + Adenylyl sulfate (R00529, EC 2.7.7.4). Catalysed by sulfate adenylyltransferase: sat (U722_08190).
2) Adenylyl sulfate <=> 3'-Phosphoadenylyl sulfate. ATP + Adenylyl sulfate <=> ADP + 3'-Phosphoadenylyl sulfate (R00509, EC 2.7.1.25). Catalysed by adenylylsulfate kinase: U722_08195.
3) 3'-Phosphoadenylyl sulfate <=> Sulfite. Thioredoxin + 3'-Phosphoadenylyl sulfate <=> Thioredoxin disulfide + Sulfite + Adenosine 3',5'-bisphosphate (R02021, EC 1.8.4.8). Catalysed by phosphoadenosine phosphosulfate reductase: U722_08180.
4) Sulfite <=> Hydrogen sulfide. Hydrogen sulfide + 3 NADP+ + 3 H2O <=> Sulfite + 3 NADPH + 3 H+ (R00858, EC 1.8.1.2). Catalysed by sulfite reductase (NADPH) flavoprotein alpha-component: cysJ (U722_16450); sulfite reductase (NADPH) hemoprotein beta-component: U722_16445.

Phosphate acetyltransferase-acetate kinase pathway, acetyl-CoA => acetate (module M00579, complete in this genome)
1) Acetyl-CoA <=> Acetyl phosphate. Acetyl-CoA + Orthophosphate <=> CoA + Acetyl phosphate (R00230, EC 2.3.1.8). Catalysed by phosphate acetyltransferase: eutD (U722_18620).
2) Acetyl phosphate <=> Acetate. ATP + Acetate <=> ADP + Acetyl phosphate (R00315, EC 2.7.2.1). Catalysed by acetate kinase: U722_14315.

Reductive pentose phosphate cycle (Calvin cycle) (module M00165, partly present)
1) CO2 + D-Ribulose 1,5-bisphosphate <=> 3-Phospho-D-glycerate. Reaction R00024. No gene is listed for this step.
2) 3-Phospho-D-glycerate <=> 3-Phospho-D-glyceroyl phosphate. ATP + 3-Phospho-D-glycerate <=> ADP + 3-Phospho-D-glyceroyl phosphate (R01512, EC 2.7.2.3). Catalysed by phosphoglycerate kinase: pgk (U722_16800).
3) 3-Phospho-D-glyceroyl phosphate <=> D-Glyceraldehyde 3-phosphate. D-Glyceraldehyde 3-phosphate + Orthophosphate + NAD+ <=> 3-Phospho-D-glyceroyl phosphate + NADH + H+ (R01061, EC 1.2.1.12, 1.2.1.59). Catalysed by glyceraldehyde 3-phosphate dehydrogenase (phosphorylating): gapA (U722_16810); glyceraldehyde-3-phosphate dehydrogenase (NAD(P)+) (phosphorylating): gapA (U722_14125). Alternatively: D-Glyceraldehyde 3-phosphate + Orthophosphate + NADP+ <=> 3-Phospho-D-glyceroyl phosphate + NADPH + H+ (R01063, EC 1.2.1.59). Catalysed by glyceraldehyde-3-phosphate dehydrogenase (NAD(P)+) (phosphorylating): gapA.
4) D-Glyceraldehyde 3-phosphate <=> Glycerone phosphate (R01015, EC 5.3.1.1). Catalysed by triosephosphate isomerase (TIM): tpiA (U722_16795).
5) D-Glyceraldehyde 3-phosphate + Glycerone phosphate <=> D-Fructose 1,6-bisphosphate. Reaction R01068 (U722_18400), as in step 4 of module M00345.
6) D-Fructose 1,6-bisphosphate <=> D-Fructose 6-phosphate. D-Fructose 1,6-bisphosphate + H2O <=> D-Fructose 6-phosphate + Orthophosphate (R00762, EC 3.1.3.11). Catalysed by fructose-1,6-bisphosphatase II: glpX (U722_18385); fructose-1,6-bisphosphatase III: U722_19700.
7) D-Fructose 6-phosphate + D-Glyceraldehyde 3-phosphate <=> D-Erythrose 4-phosphate + D-Xylulose 5-phosphate. Reaction R01067 (U722_09375), as in step 8 of module M00004.
8) D-Erythrose 4-phosphate + Glycerone phosphate <=> Sedoheptulose 1,7-bisphosphate. Sedoheptulose 1,7-bisphosphate <=> Glycerone phosphate + D-Erythrose 4-phosphate (R01829, EC 4.1.2.13). Catalysed by fructose-bisphosphate aldolase, class II: U722_18400.
9) From the product of step 7: D-Erythrose 4-phosphate + D-Fructose 6-phosphate <=> Sedoheptulose 7-phosphate + D-Glyceraldehyde 3-phosphate. Reaction R08575 (U722_18395), as in step 7 of module M00004.
10) From the product of step 8: Sedoheptulose 1,7-bisphosphate <=> Sedoheptulose 7-phosphate. Reaction R01845. No gene is listed for this step.
11) Sedoheptulose 7-phosphate + D-Glyceraldehyde 3-phosphate <=> D-Ribose 5-phosphate + D-Xylulose 5-phosphate. Reaction R01641 (U722_09375), as in step 6 of module M00004.
12) D-Ribose 5-phosphate <=> D-Ribulose 5-phosphate. Reaction R01056 (U722_18300), as in step 5 of module M00004.
13) From the product of step 11: D-Xylulose 5-phosphate <=> D-Ribulose 5-phosphate. Reaction R01529 (U722_08290), as in step 4 of module M00004.
14) D-Ribulose 5-phosphate <=> D-Ribulose 1,5-bisphosphate. Reaction R01523. No gene is listed for this step.

Reductive citrate cycle (Arnon-Buchanan cycle) (module M00173, partly present)
1) Acetyl-CoA <=> Pyruvate. Reaction R01196 or R10866. No gene is listed for this step.
2) Pyruvate <=> Phosphoenolpyruvate. Reaction R00199 or R00206. No gene is listed for this step.
3) Phosphoenolpyruvate <=> Oxaloacetate. Reaction R00345. No gene is listed for this step.
  Alternative to steps 2-3: Pyruvate <=> Oxaloacetate. ATP + Pyruvate + HCO3- <=> ADP + Orthophosphate + Oxaloacetate (R00344, EC 6.4.1.1). Catalysed by pyruvate carboxylase: U722_07815.
4) Oxaloacetate <=> (S)-Malate. Reaction R00342 (U722_14185), as in step 8 of module M00982.
5) (S)-Malate <=> Fumarate. Reaction R01082 (fumC), as in step 7 of module M00982.
6) Fumarate <=> Succinate. Reaction R02164 (sdhA, U722_13830, U722_13840), as in step 6 of module M00982.
7) Succinate <=> Succinyl-CoA. ATP + Succinate + CoA <=> ADP + Orthophosphate + Succinyl-CoA (R00405, EC 6.2.1.5). Catalysed by succinyl-CoA synthetase alpha subunit: U722_08445; succinyl-CoA synthetase beta subunit: sucC (U722_08440).
8) Succinyl-CoA <=> 2-Oxoglutarate. Reaction R01197. No gene is listed for this step.
9) 2-Oxoglutarate <=> Isocitrate. Isocitrate + NADP+ <=> 2-Oxoglutarate + CO2 + NADPH + H+ (R00267, EC 1.1.1.42). Catalysed by isocitrate dehydrogenase: U722_14190.
10) Isocitrate <=> cis-Aconitate. Isocitrate <=> cis-Aconitate + H2O (R01900, EC 4.2.1.3). Catalysed by aconitate hydratase: U722_09430.
11) cis-Aconitate <=> Citrate. Citrate <=> cis-Aconitate + H2O (R01325, EC 4.2.1.3). Catalysed by aconitate hydratase: U722_09430.
12) Citrate <=> (3S)-Citryl-CoA. Reaction R01322. No gene is listed for this step.
13) (3S)-Citryl-CoA <=> Oxaloacetate + Acetyl-CoA. Reaction R00354. No gene is listed for this step.

Assimilatory nitrate reduction, nitrate => ammonia (module M00531, partly present)
1) Nitrate <=> Nitrite. Nitrite + Acceptor + H2O <=> Nitrate + Reduced acceptor (R00798, EC 1.7.99.-). Catalysed by nitrate reductase / nitrite oxidoreductase, alpha subunit: U722_18475; nitrate reductase / nitrite oxidoreductase, beta subunit: U722_18470; nitrate reductase gamma subunit: U722_18460.
2) Nitrite <=> Ammonia. Ammonia + 3 NAD+ + 2 H2O <=> Nitrite + 3 NADH + 3 H+ (R00787, EC 1.7.1.4). Catalysed by nitrite reductase [NAD(P)H] small subunit: U722_01800; nitrite reductase [NAD(P)H] large subunit: U722_01805. Alternatively: Ammonia + 3 NADP+ + 2 H2O <=> Nitrite + 3 NADPH + 3 H+ (R00789, EC 1.7.1.4). Catalysed by nitrite reductase [NAD(P)H] small subunit: U722_01800; nitrite reductase [NAD(P)H] large subunit: U722_01805.

Further reactions
  Acetyl-CoA <=> Malonyl-CoA. ATP + Acetyl-CoA + HCO3- <=> ADP + Orthophosphate + Malonyl-CoA (R00742, EC 6.4.1.2). Catalysed by acetyl-CoA carboxylase, biotin carboxylase subunit: U722_09715, U722_12355; acetyl-CoA carboxylase carboxyl transferase subunit alpha: U722_14230; acetyl-CoA carboxylase carboxyl transferase subunit beta: U722_14235; acetyl-CoA carboxylase biotin carboxyl carrier protein: U722_09710, U722_12360.
  Propenoyl-CoA <=> Propanoyl-CoA. Propanoyl-CoA + NADP+ <=> Propenoyl-CoA + NADPH + H+ (R00919, EC 1.3.1.-). Catalysed by acrylyl-CoA reductase (NADPH): U722_03105.
  Propanoyl-CoA <=> (S)-Methylmalonyl-CoA. ATP + Propanoyl-CoA + HCO3- <=> ADP + Orthophosphate + (S)-Methylmalonyl-CoA (R01859, EC 6.4.1.3). Catalysed by propionyl-CoA carboxylase beta subunit: U722_12100.
  (S)-Methylmalonyl-CoA <=> (R)-Methylmalonyl-CoA. (R)-Methylmalonyl-CoA <=> (S)-Methylmalonyl-CoA (R02765, EC 5.1.99.1). Catalysed by methylmalonyl-CoA/ethylmalonyl-CoA epimerase: U722_12105.
  Crotonoyl-CoA <=> (S)-3-Hydroxybutanoyl-CoA. (S)-3-Hydroxybutanoyl-CoA <=> Crotonoyl-CoA + H2O (R03026, EC 4.2.1.17). Catalysed by enoyl-CoA hydratase: U722_13880.
  (S)-3-Hydroxybutanoyl-CoA <=> Acetoacetyl-CoA. (S)-3-Hydroxybutanoyl-CoA + NAD+ <=> Acetoacetyl-CoA + NADH + H+ (R01975, EC 1.1.1.35). Catalysed by 3-hydroxyacyl-CoA dehydrogenase: U722_16095.
  Acetoacetyl-CoA <=> Acetyl-CoA. 2 Acetyl-CoA <=> CoA + Acetoacetyl-CoA (R00238, EC 2.3.1.16, 2.3.1.9). Catalysed by acetyl-CoA C-acetyltransferase: U722_05350, U722_12225; acetyl-CoA acyltransferase: U722_16090.
  Catechol <=> 2-Hydroxymuconate semialdehyde. Catechol + Oxygen <=> 2-Hydroxymuconate semialdehyde (R00816, EC 1.13.11.2). Catalysed by catechol 2,3-dioxygenase: U722_04200.
  2-Hydroxymuconate <=> gamma-Oxalocrotonate (R03966, EC 5.3.2.6). Catalysed by 4-oxalocrotonate tautomerase: U722_18550.
  4-Methylcatechol <=> 2-Hydroxy-5-methyl-cis,cis-muconic semialdehyde. 4-Methylcatechol + Oxygen <=> 2-Hydroxy-5-methyl-cis,cis-muconic semialdehyde (R05295, EC 1.13.11.2). Catalysed by catechol 2,3-dioxygenase: U722_04200.
  2-Hydroxy-5-methyl-cis,cis-muconate <=> 2-Oxo-5-methyl-cis-muconate (R05389, EC 5.3.2.6). Catalysed by 4-oxalocrotonate tautomerase: U722_18550.
  (2S)-Ethylmalonyl-CoA <=> (2R)-Ethylmalonyl-CoA (R09979, EC 5.1.99.1). Catalysed by methylmalonyl-CoA/ethylmalonyl-CoA epimerase: U722_12105.
  Oxaloacetate + Acetyl-CoA <=> Citrate. Citrate + CoA <=> Acetyl-CoA + H2O + Oxaloacetate (R00351, EC 2.3.3.1, 2.3.3.5). Catalysed by citrate synthase: U722_04895, U722_12210, U722_14195.
  Isocitrate <=> Oxalosuccinate. Isocitrate + NADP+ <=> Oxalosuccinate + NADPH + H+ (R01899, EC 1.1.1.42). Catalysed by isocitrate dehydrogenase: U722_14190.
  Oxalosuccinate <=> 2-Oxoglutarate. Oxalosuccinate <=> 2-Oxoglutarate + CO2 (R00268, EC 1.1.1.42). Catalysed by isocitrate dehydrogenase: U722_14190.
  2-Oxoglutarate <=> L-Glutamate. L-Glutamate + NADP+ + H2O <=> 2-Oxoglutarate + Ammonia + NADPH + H+ (R00248, EC 1.4.1.13). Catalysed by glutamate synthase (NADPH) large chain: U722_10165; glutamate synthase (NADPH) small chain: U722_10160.
  5-Aminopentanoate <=> 5-Oxopentanoate. 5-Aminopentanoate + 2-Oxoglutarate <=> 5-Oxopentanoate + L-Glutamate (R02274, EC 2.6.1.48). Catalysed by 4-aminobutyrate aminotransferase / (S)-3-amino-2-methylpropionate transaminase / 5-aminovalerate transaminase: U722_02105.
  5-Oxopentanoate <=> Glutarate. 5-Oxopentanoate + NAD+ + H2O <=> Glutarate + NADH + H+ (R02401, EC 1.2.1.20). Catalysed by succinate-semialdehyde dehydrogenase / glutarate-semialdehyde dehydrogenase: gabD (U722_02110).
  L-Lysine <=> D-Lysine (R00460, EC 5.1.1.10). Catalysed by amino-acid racemase: U722_02710.
  Glycine <=> L-Serine. 5,10-Methylenetetrahydrofolate + Glycine + H2O <=> Tetrahydrofolate + L-Serine (R00945, EC 2.1.2.1). Catalysed by glycine hydroxymethyltransferase: glyA (U722_18290).
  Hydroxypyruvate <=> D-Glycerate. D-Glycerate + NAD+ <=> Hydroxypyruvate + NADH + H+ (R01388, EC 1.1.1.81). Catalysed by glyoxylate/hydroxypyruvate/2-ketogluconate reductase: U722_17130.
  D-Glycerate <=> 2-Phospho-D-glycerate. D-Glycerate + ATP <=> 2-Phospho-D-glycerate + ADP (R08572, EC 2.7.1.165). Catalysed by glycerate 2-kinase: U722_00095.
  2-Phospho-D-glycerate <=> Phosphoenolpyruvate. 2-Phospho-D-glycerate <=> Phosphoenolpyruvate + H2O (R00658, EC 4.2.1.11). Catalysed by enolase 1/2/3: eno (U722_16785).
  (3S)-3-Hydroxyadipyl-CoA <=> 3-Oxoadipyl-CoA. (3S)-3-Hydroxyadipyl-CoA + NAD+ <=> 3-Oxoadipyl-CoA + NADH + H+ (R06941, EC 1.1.1.157). Catalysed by 3-hydroxybutyryl-CoA dehydrogenase: U722_12220.
  3-Oxoadipyl-CoA <=> Succinyl-CoA. Succinyl-CoA + Acetyl-CoA <=> CoA + 3-Oxoadipyl-CoA (R00829, EC 2.3.1.16). Catalysed by acetyl-CoA acyltransferase: U722_16090.
  Acetate <=> Acetyl-CoA. ATP + Acetate + CoA <=> AMP + Diphosphate + Acetyl-CoA (R00235, EC 6.2.1.1). Catalysed by acetyl-CoA synthetase: U722_14360, U722_14495.
  10-Formyltetrahydrofolate <=> 5,10-Methenyltetrahydrofolate. 5,10-Methenyltetrahydrofolate + H2O <=> 10-Formyltetrahydrofolate + H+ (R01655, EC 3.5.4.9). Catalysed by methylenetetrahydrofolate dehydrogenase (NADP+) / methenyltetrahydrofolate cyclohydrolase: U722_12335.
  5,10-Methenyltetrahydrofolate <=> 5,10-Methylenetetrahydrofolate. 5,10-Methylenetetrahydrofolate + NADP+ <=> 5,10-Methenyltetrahydrofolate + NADPH (R01220, EC 1.5.1.5). Catalysed by methylenetetrahydrofolate dehydrogenase (NADP+) / methenyltetrahydrofolate cyclohydrolase: U722_12335.
  5,10-Methylenetetrahydrofolate <=> 5-Methyltetrahydrofolate. 5-Methyltetrahydrofolate + NAD+ <=> 5,10-Methylenetetrahydrofolate + NADH + H+ (R07168, EC 1.5.1.54). Catalysed by methionine synthase / methylenetetrahydrofolate reductase (NADH): U722_05610.
  (2R)-3-Sulfolactate <=> 3-Sulfopyruvate. (2R)-3-Sulfolactate + NAD+ <=> 3-Sulfopyruvate + NADH + H+ (R07136, EC 1.1.1.37). Catalysed by malate dehydrogenase: U722_14185.
  L-Aspartate <=> 4-Phospho-L-aspartate. ATP + L-Aspartate <=> ADP + 4-Phospho-L-aspartate (R00480, EC 2.7.2.4). Catalysed by aspartate kinase: U722_02050, U722_08780, U722_13850.
  4-Phospho-L-aspartate <=> L-Aspartate 4-semialdehyde. L-Aspartate 4-semialdehyde + Orthophosphate + NADP+ <=> 4-Phospho-L-aspartate + NADPH + H+ (R02291, EC 1.2.1.11). Catalysed by aspartate-semialdehyde dehydrogenase: U722_08775.
  L-Ribulose 5-phosphate <=> D-Xylulose 5-phosphate (R05850, EC 5.1.3.4). Catalysed by L-ribulose-5-phosphate 4-epimerase: sgbE (U722_14010).
  3-Oxopropanoate <=> Acetyl-CoA. 3-Oxopropanoate + CoA + NAD+ <=> Acetyl-CoA + CO2 + NADH + H+ (R00705, EC 1.2.1.18, 1.2.1.27). Catalysed by malonate-semialdehyde dehydrogenase (acetylating) / methylmalonate-semialdehyde dehydrogenase: U722_19590.
  3-Oxopropanoate <=> Acetyl-CoA. 3-Oxopropanoate + CoA + NADP+ <=> Acetyl-CoA + CO2 + NADPH + H+ (R00706, EC 1.2.1.18). Catalysed by malonate-semialdehyde dehydrogenase (acetylating) / methylmalonate-semialdehyde dehydrogenase: U722_19590.
  Oxaloacetate <=> Phosphoenolpyruvate. ATP + Oxaloacetate <=> ADP + Phosphoenolpyruvate + CO2 (R00341, EC 4.1.1.49). Catalysed by phosphoenolpyruvate carboxykinase (ATP): U722_14885.
  Nitrate <=> Nitrite. Nitrate + Hydroquinone <=> Nitrite + Quinone + H2O (R09497, EC 1.7.5.1). Catalysed by nitrate reductase / nitrite oxidoreductase, alpha subunit: U722_18475; nitrate reductase / nitrite oxidoreductase, beta subunit: U722_18470; nitrate reductase gamma subunit: U722_18460.
  Acetaldehyde <=> Acetate. Acetaldehyde + NAD+ + H2O <=> Acetate + NADH + H+ (R00710, EC 1.2.1.3). Catalysed by aldehyde dehydrogenase (NAD+): U722_10395, U722_14425, U722_19650.
  Glycolate <=> Glyoxylate. Glycolate + NADP+ <=> Glyoxylate + NADPH + H+ (R00465, EC 1.1.1.79). Catalysed by glyoxylate/hydroxypyruvate/2-ketogluconate reductase: U722_17130.
  Glycolate <=> Glyoxylate. Glycolate + Oxygen <=> Glyoxylate + Hydrogen peroxide (R00475, EC 1.1.3.15). Catalysed by glycolate dehydrogenase FAD-linked subunit: U722_13960; glycolate dehydrogenase iron-sulfur subunit: U722_13965.
  Glycolate <=> Glyoxylate. Glycolate + Acceptor <=> Glyoxylate + Reduced acceptor (R00476, EC 1.1.99.14). Catalysed by glycolate dehydrogenase FAD-linked subunit: U722_13960; glycolate dehydrogenase iron-sulfur subunit: U722_13965.
  Pyruvate <=> Phosphoenolpyruvate. ATP + Pyruvate <=> ADP + Phosphoenolpyruvate (R00200, EC 2.7.1.40). Catalysed by pyruvate kinase: U722_14220.
  Pyruvate <=> Acetyl-CoA. Pyruvate + CoA + NAD+ <=> Acetyl-CoA + CO2 + NADH + H+ (R00209, EC 1.2.1.104). Catalysed by pyruvate dehydrogenase E1 component subunit alpha: U722_07670; pyruvate dehydrogenase E1 component subunit beta: U722_07675; dihydrolipoyl dehydrogenase: acoL (U722_04155), U722_07685, U722_12170; pyruvate dehydrogenase E2 component (dihydrolipoyllysine-residue acetyltransferase): U722_04150, U722_07680.
  Succinate semialdehyde <=> Succinate. Succinate semialdehyde + NAD+ + H2O <=> Succinate + NADH + H+ (R00713, EC 1.2.1.16). Catalysed by succinate-semialdehyde dehydrogenase / glutarate-semialdehyde dehydrogenase: gabD.
  Succinate semialdehyde <=> Succinate. Succinate semialdehyde + NADP+ + H2O <=> Succinate + NADPH + H+ (R00714, EC 1.2.1.16, 1.2.1.79). Catalysed by succinate-semialdehyde dehydrogenase / glutarate-semialdehyde dehydrogenase: gabD.
  (S)-3-Hydroxybutanoyl-CoA <=> Acetoacetyl-CoA. (S)-3-Hydroxybutanoyl-CoA + NADP+ <=> Acetoacetyl-CoA + NADPH + H+ (R01976, EC 1.1.1.157). Catalysed by 3-hydroxybutyryl-CoA dehydrogenase: U722_12220.
